4B03 (sirno/niche_expansion_data): Nitrogen metabolism
Organism: an organism or community that the file does not name
7 reactions and 7 genes.
The model file names no subsystems; reactions are grouped by the subsystem or pathway that their identifiers have in BiGG, VMH, KEGG or MetaCyc, so a group may be only a fragment of its pathway.

- Agmatine + H2O => H+ + Ammonium + N-Carbamoylputrescine in the cytosol. Agmatine deaminase (EC 3.5.3.12), encoded by SEED_fig_6666666_336698_peg_95.
- 2 H+ + 2 H2O + N-Carbamoylputrescine => Bicarbonate + Ammonium + Putrescine in the cytosol. N-carbamoylputrescine amidohydrolase, encoded by SEED_fig_6666666_336698_peg_94.
- Cyanate + 3 H+ + Bicarbonate => 2 CO2 + Ammonium in the cytosol. Cyanate aminohydrolase (EC 4.2.1.104), encoded by SEED_fig_6666666_336698_peg_150.
- Allantoin + H2O => Allantoate + H+ in the cytosol. Allantoinase (EC 3.5.2.5), encoded by SEED_fig_6666666_336698_peg_3468.
- CO2 + H2O <=> Carbonic acid in the cytosol. Carboxylic acid dissociation, encoded by SEED_fig_6666666_336698_peg_1540.
- 2 H+ + Nitrate + 2 Reduced ferredoxin => H2O + Nitrite + 2 Oxidized ferredoxin in the cytosol. Ferredoxin-nitrate reductase (EC 1.7.7.2), encoded by SEED_fig_6666666_336698_peg_1430.
- 2 H+ + H2O + (-)-Ureidoglycolate => CO2 + Glyoxylate + 2 Ammonium in the cytosol. Ureidoglycolate hydrolase (EC 3.5.3.19), encoded by SEED_fig_6666666_336698_peg_3486.